AAA028G02 (joshamilton/Hamilton_acI_2017): Peptidoglycan biosynthesis
Organism: an organism or community that the file does not name
4 reactions and 4 genes.
The model file names no subsystems; reactions are grouped by the subsystem or pathway that their identifiers have in BiGG, VMH, KEGG or MetaCyc, so a group may be only a fragment of its pathway.

reaction | equation | compartment | EC | gene rule | PMID
Undecaprenyl-diphosphate phosphohydrolase | Bactoprenyl diphosphate → Undecaprenylphosphate | cytosol | 3.6.1.27 | AAA028G02_CDS_1694 | -
UDP-N-acetylglucosamine-N-acetylmuramyl-(pentapeptide)pyrophosphoryl-undecaprenol N-acetylglucosamine transferase | UDP-N-acetylglucosamine + MurAc(oyl-L-Ala-D-gamma-Glu-L-Lys-D-Ala-D-Ala)-diphospho- undecaprenol ⇌ UDP + Undecaprenyl-diphospho-N-acetylmuramoyl-(N-acetylglucosamine)-L-alanyl-gamma-D-glutamyl-L-lysyl-D-alanyl-D-alanine | cytosol | 2.4.1.227 | AAA028G02_CDS_2437 | -
Undecaprenyl-diphospho-N-acetylmuramoyl-(N-acetylglucosamine)- | Undecaprenyl-diphospho-N-acetylmuramoyl-(N-acetylglucosamine)-L-alanyl-gamma-D-glutamyl-L-lysyl-D-alanyl-D-alanine → Undecaprenyl-diphospho-N-acetylmuramoyl-(N-acetylglucosamine)-L-alanyl-D-isoglutaminyl-L-lysyl-D-alanyl-D-alanine | cytosol | 6.3.5.- | AAA028G02_CDS_385 or AAA028G02_CDS_2191 | -
UDP-N-acetylglucosamine-N-acetylmuramyl-(pentapeptide)pyrophosphoryl-undecaprenol N-acetylglucosamine transferase | UDP-N-acetylglucosamine + Undecaprenyl-diphospho-N-acetylmuramoyl-L-alanyl-D-glutamyl-meso-2-6-diaminopimeloyl-D-alanyl-D-alanine ⇌ UDP + Undecaprenyl-diphospho-N-acetylmuramoyl--N-acetylglucosamine-L-ala-D-glu-meso-2-6-diaminopimeloyl-D-ala-D-ala | cytosol | 2.4.1.227 | AAA028G02_CDS_2437 | -

Genes: AAA028G02_CDS_385, AAA028G02_CDS_2191, AAA028G02_CDS_1694, AAA028G02_CDS_2437